One subsystem of MAG4 (Sahak212/metabolic_models), a genome-scale metabolic model of an organism or community that the file does not name: 8 reactions and 30 genes.

reaction | equation | compartment | EC | gene rule | PMID
ATP phosphohydrolase (protein-secreting) | H2O + ATP => Phosphate + H+ + ADP | cytosol | 7.6.2.2, 3.6.3.44 | (contig_1_6717_5098 or contig_1_25666_24968 or contig_3_325344_324616 or contig_3_28148_26553 or contig_4_154941_153223 or contig_4_1289864_1288257 or contig_4_693455_695311 or contig_4_1287235_1285427 or contig_4_1197079_1198593 or contig_4_37010_36363 or contig_4_1206522_1205275 or contig_4_962536_961043 or contig_4_983242_982499 or contig_4_977005_977763 or contig_4_683410_682724 or contig_4_1134693_1134064 or contig_4_958527_957358 or contig_6_18977_18273 or contig_6_19749_18991) and (contig_2_135966_138764 or contig_4_1374146_1371345) and (contig_4_1454006_1452510 or contig_4_720770_719421) and contig_4_1451344_1449989 and contig_4_1452428_1451571 and contig_4_270109_270843 and contig_4_153115_151304 and contig_4_1105930_1104656 | -
UDP-N-acetyl-D-glucosamine 2-epimerase | H2O + UDP-N-acetylglucosamine => UDP + N-Acetyl-D-mannosamine | cytosol | 5.1.3.14 | contig_4_1458538_1457402 | -
UDP-N-acetyl-D-glucosamine 2-epimerase | UDP-N-acetylglucosamine <=> UDP-N-acetyl-D-mannosamine | cytosol | 5.1.3.14 | contig_4_1458538_1457402 | -
N-acetyl-D-mannosamine N-acetylmannosaminohydrolase | H2O + UDP-N-acetyl-D-mannosamine => UDP + N-Acetyl-D-mannosamine | cytosol | 5.1.3.14 | contig_4_1458538_1457402 | -
Teichoic acid (unsubstituted) export | Prenol-45n teichoic acid + Peptidoglycan polymer (n-1 subunits) <=> H+ + Undecaprenylphosphate + glycerol teichoic acid (n=45), linked, unsubstituted | cytosol | 7.5.2.4, 3.6.3.40 | contig_4_1105930_1104656 | -
UDP-N-acetyl-D-glucosamine:undecaprenyl-phosphate N-acetyl-D-glucosamine phosphotransferase | UDP-N-acetylglucosamine + Undecaprenylphosphate <=> UMP + Undecaprenyl diphospho N-acetyl-glucosamine | cytosol | 2.7.8.33 | contig_4_1414457_1413531 | -
Teichoic acid (glucose substituted) export | Peptidoglycan polymer (n-1 subunits) + Prenol-45n teichoic acid-glucose substituted <=> H+ + Undecaprenylphosphate + glycerol teichoic acid (n=45), linked, glucose substituted | cytosol | 7.5.2.4, 3.6.3.40 | contig_4_1105930_1104656 | -
Teichoic acid (D-alanine substituted) export | Peptidoglycan polymer (n-1 subunits) + Prenol-45n teichoic acid-alanine substituted <=> H+ + Undecaprenylphosphate + glycerol teichoic acid (n=45), linked, D-ala substituted | cytosol | 7.5.2.4, 3.6.3.40 | contig_4_1105930_1104656 | -

Genes: contig_1_6717_5098, contig_1_25666_24968, contig_3_325344_324616, contig_3_28148_26553, contig_4_154941_153223, contig_4_1289864_1288257, contig_4_693455_695311, contig_4_1287235_1285427, contig_4_1197079_1198593, contig_4_37010_36363, contig_4_1206522_1205275, contig_4_962536_961043, contig_4_983242_982499, contig_4_977005_977763, contig_4_683410_682724, contig_4_1134693_1134064, contig_4_958527_957358, contig_6_18977_18273, contig_6_19749_18991, contig_2_135966_138764, contig_4_1374146_1371345, contig_4_1454006_1452510, contig_4_720770_719421, contig_4_1451344_1449989, contig_4_1452428_1451571, contig_4_270109_270843, contig_4_153115_151304, contig_4_1105930_1104656, contig_4_1458538_1457402, contig_4_1414457_1413531

Subsystem: poly(glycerol phosphate) wall teichoic acid biosynthesis